One subsystem of Path2Models BMID000000140296, a genome-scale metabolic model of Paludibacter propionicigenes (strain DSM 17365 / JCM 13257 / WB4): 4 reactions and 6 genes.
The model assigns no subsystems; reactions are grouped by the KEGG pathway of their KEGG reaction, so a group may be only a fragment of its pathway. Arrows are two-way because the pipeline did not curate directions.

1. (S)-3-Hydroxybutanoyl-CoA:NAD+ oxidoreductase, EC 1.1.1.157, 1.1.1.211, 1.1.1.35
   H(+) + NADH(2-) + acetoacetyl-CoA(4-) <=> (S)-3-hydroxybutanoyl-CoA(4-) + NAD(+)  (intracellular)
   Genes: Palpr_2065

2. (S)-3-Hydroxybutanoyl-CoA hydro-lyase, EC 4.2.1.-, 4.2.1.116, 4.2.1.17, 4.2.1.55
   H2O + crotonoyl-CoA(4-) <=> (S)-3-hydroxybutanoyl-CoA(4-)  (intracellular)

3. Palmitate:CoA ligase (AMP-forming), EC 6.2.1.12, 6.2.1.3
   diphosphate(3-) + AMP + palmitoyl-CoA <=> palmitate + CoA + ATP  (intracellular)
   Genes: Palpr_0827 or Palpr_1211 or Palpr_2153 or Palpr_2403 or Palpr_2908

4. (S)-Hydroxydecanoyl-CoA hydro-lyase, EC 4.2.1.17, 4.2.1.74
   H2O + trans-dec-2-enoyl-CoA <=> (S)-3-hydroxydecanoyl-CoA  (intracellular)

Subsystem: Fatty acid degradation